One subsystem of 190146.13 (emmamglass/ProbioticsAndWomensHealth), a genome-scale metabolic model of Actinotignum urinale: 58 reactions and 57 genes.
The model file names no subsystems; reactions are grouped by the subsystem or pathway that their identifiers have in BiGG, VMH, KEGG or MetaCyc, so a group may be only a fragment of its pathway.
Identifiers like cst:CLOST_0588 are KEGG genes, often of other species, which seem to stand in for this genome's matching genes.

1. 2'-Deoxyinosine-5'-triphosphate pyrophosphohydrolase, EC 3.6.1.-, 3.6.1.19
   dITP + H2O -> dIMP + PPi + 2 H+  (cytosol)
   Genes: cst:CLOST_0588

2. GTP diphosphohydrolase (diphosphate-forming), EC 3.6.1.19, 3.6.1.8
   GTP + H2O -> GMP + PPi + 2 H+  (cytosol)
   Genes: cst:CLOST_0588

3. Guanylate Kinase, EC 2.7.4.8
   ATP + H+ + GMP <-> ADP + GDP  (cytosol)
   Genes: asg:FB03_02380

4. 5'-AMP nucleotidase, EC 3.1.3.5
   H2O + GMP <-> Phosphate + Guanosine  (cytosol)
   Genes: bih:BIP78_1623

5. Guanosine ribohydrolase, EC 3.2.2.1
   Guanosine + H2O <-> Guanine + beta-D-Ribofuranose  (cytosol)
   Genes: are:AL755_00800 or gva:HMPREF0424_0577 or bast:BAST_1644

6. Diphosphate 5-Phospho-Alpha-D-Ribosyltransferase, EC 2.4.2.22, 2.4.2.7, 2.4.2.8
   PRPP + Guanine -> PPi + H+ + GMP  (cytosol)
   Genes: asg:FB03_08005 or syf:Synpcc7942_2454 or asg:FB03_01605 or abu:Abu_0867

7. Inosinase, EC 3.2.2.1, 3.2.2.2
   Inosine + H2O <-> HYXN + beta-D-Ribofuranose  (cytosol)
   Genes: are:AL755_00800 or gva:HMPREF0424_0577 or bast:BAST_1644

8. Adenine aminohydrolase, EC 3.5.4.2
   H2O + H+ + Adenine <-> NH3 + HYXN  (cytosol)
   Genes: asg:FB03_02270 or asg:FB03_02265

9. Hypoxanthine Phosphoribosyltransferase, EC 2.4.2.8
   PRPP + HYXN -> PPi + H+ + IMP  (cytosol)
   Genes: asg:FB03_08005

10. IMP dehydrogenase, EC 1.1.1.205
   H2O + NAD + IMP <-> NADH + H+ + XMP  (cytosol)
   Genes: ash:AL1_11600 or asg:FB03_03640 or paus:NCTC13651_00763

11. Gmp Synthetase, EC 6.3.4.1, 6.3.5.2
   ATP + NH3 + XMP -> PPi + AMP + 3 H+ + GMP  (cytosol)
   Genes: asg:FB03_03555

12. GMP synthase, EC 6.3.5.2
   H2O + ATP + L-Glutamine + XMP -> PPi + AMP + L-Glutamate + 3 H+ + GMP  (cytosol)
   Genes: asg:FB03_03555

13. Xanthosine 5'-Phosphate Phosphohydrolase, EC 3.1.3.5
   H2O + XMP -> Phosphate + Xanthosine  (cytosol)
   Genes: bih:BIP78_1623

14. RXN0-363, EC 3.2.2.1, 3.2.2.8
   Xanthosine + H2O <-> D-Ribose + XAN  (cytosol)
   Genes: are:AL755_00800 or gva:HMPREF0424_0577 or bast:BAST_1644

15. Xmp:Pyrophosphate Phosphoribosyltransferase, EC 2.4.2.22, 2.4.2.8
   PRPP + XAN -> PPi + H+ + XMP  (cytosol)
   Genes: asg:FB03_08005 or abu:Abu_0867

16. ADENYLOSUCCINATE-SYNTHASE-RXN, EC 6.3.4.4
   GTP + L-Aspartate + IMP -> Phosphate + GDP + 2 H+ + Adenylosuccinate  (cytosol)
   Genes: asg:FB03_05835

17. 6-N-(1,2-dicarboxyethyl)AMP AMP-lyase, EC 4.3.2.2
   Adenylosuccinate <-> AMP + Fumarate  (cytosol)
   Genes: asg:FB03_07335

18. 6-N-(1,2-Dicarboxyethyl)Amp Amp-Lyase, EC 4.3.2.2
   SAICAR <-> Fumarate + AICAR  (cytosol)
   Genes: asg:FB03_07335

19. 10-Formyltetrahydrofolate:5'-phosphoribosyl-5-amino-4-, EC 2.1.2.3
   10-Formyltetrahydrofolate + AICAR <-> FAICAR + Tetrahydrofolate  (cytosol)
   Genes: lwe:lwe1783

20. IMP 1,2-hydrolase (decyclizing), EC 2.1.2.3, 3.5.4.10
   FAICAR -> H2O + IMP  (cytosol)
   Genes: lwe:lwe1783

21. 5'-AMP nucleotidase, EC 3.1.3.5, 3.1.3.99
   H2O + IMP <-> Phosphate + Inosine  (cytosol)
   Genes: bih:BIP78_1623

22. N-Ribosyladenine Ribohydrolase, EC 3.2.2.1, 3.2.2.7
   Adenosine + H2O <-> Adenine + beta-D-Ribofuranose  (cytosol)
   Genes: are:AL755_00800 or gva:HMPREF0424_0577 or bast:BAST_1644

23. ADENPRIBOSYLTRAN-RXN, EC 2.4.2.7, 2.4.2.8
   PRPP + Adenine -> PPi + AMP + H+  (cytosol)
   Genes: asg:FB03_08005 or syf:Synpcc7942_2454 or asg:FB03_01605

24. Amp Phosphoribohydrolase, EC 3.2.2.4
   H2O + AMP <-> alpha-D-Ribose 5-phosphate + Adenine  (cytosol)
   Genes: fpp:FPB0191_02241

25. Inosine 5'-triphosphate pyrophosphohydrolase, EC 3.6.1.-, 3.6.1.19, 3.6.1.8
   ITP + H2O -> IMP + PPi + 2 H+  (cytosol)
   Genes: cst:CLOST_0588

26. Gtp Diphosphokinase, EC 2.7.6.5
   ATP + GTP <-> Guanosine 5'-triphosphate,3'-diphosphate + AMP + 2 H+  (cytosol)
   Genes: asg:FB03_01610

27. Guanosine-5'-Triphosphate,3'-Diphosphate Pyrophosphatase, EC 3.6.1.11, 3.6.1.40
   H2O + Guanosine 5'-triphosphate,3'-diphosphate -> Phosphate + H+ + Guanosine 3',5'-bis(diphosphate)  (cytosol)
   Genes: gva:HMPREF0424_0667 or asg:FB03_04530

28. Guanosine-3',5'-bis(diphosphate) 3'-pyrophosphohydrolase, EC 3.1.7.2
   Guanosine 3',5'-bis(diphosphate) + H2O -> PPi + GDP  (cytosol)
   Genes: asg:FB03_01610

29. Atp:Damp Phosphotransferase, EC 2.7.4.11, 2.7.4.3
   dAMP + ATP + H+ <-> dADP + ADP  (cytosol)
   Genes: asg:FB03_03830

30. 2'-Deoxyadenosine 5'-diphosphate:oxidized-thioredoxin, EC 1.17.4.1
   ADP + trdrd <-> H2O + dADP + trdox  (cytosol)
   Genes: pzi:CWO85_01355 or abi:Aboo_1160 or asg:FB03_07030 or asg:FB03_07050

31. dATP:pyruvate 2-O-phosphotransferase, EC 2.7.1.40
   Phosphoenolpyruvate + H+ + dADP <-> dATP + Pyruvate  (cytosol)
   Genes: asg:FB03_01950

32. GTP:pyruvate 2-O-phosphotransferase, EC 2.7.1.40
   GDP + Phosphoenolpyruvate + H+ <-> Pyruvate + GTP  (cytosol)
   Genes: asg:FB03_01950

33. dATP:pyruvate O2-phosphotransferase, EC 2.7.1.40
   Phosphoenolpyruvate + H+ + dGDP <-> Pyruvate + dGTP  (cytosol)
   Genes: asg:FB03_01950

34. 2'-Deoxyguanosine 5'-triphosphate diphosphohydrolase, EC 3.6.1.-, 3.6.1.19
   dGTP + H2O -> dGMP + PPi + 2 H+  (cytosol)
   Genes: cst:CLOST_0588

35. Dgmp Phosphotransferase, EC 2.7.4.12, 2.7.4.8
   ATP + H+ + dGMP <-> dGDP + ADP  (cytosol)
   Genes: asg:FB03_02380

36. 2'-Deoxyguanosine 5'-diphosphate:oxidized-thioredoxin, EC 1.17.4.1
   GDP + trdrd <-> H2O + dGDP + trdox  (cytosol)
   Genes: pzi:CWO85_01355 or abi:Aboo_1160 or asg:FB03_07030 or asg:FB03_07050

37. 2'-Deoxyguanosine 5'-monophosphate phosphohydrolase, EC 3.1.3.5
   H2O + dGMP -> Phosphate + Deoxyguanosine  (cytosol)
   Genes: bih:BIP78_1623

38. dGTP triphosphohydrolase, EC 3.1.5.1
   H2O + dGTP <-> Deoxyguanosine + Triphosphate + H+  (cytosol)
   Genes: cum:NI26_06735 or asg:FB03_01055

39. Adenylokinase, EC 2.7.4.3
   ATP + AMP + H+ <-> 2 ADP  (cytosol)
   Genes: asg:FB03_03830

40. Allantoin Synthetase, EC 4.1.1.-
   5-Hydroxy-2-oxo-4-ureido-2,5-dihydro-1H-imidazole-5-carboxylate + H+ -> Allantoin + CO2  (cytosol)
   Genes: rxy:Rxyl_2841

41. 3.6.4.9-RXN, EC 3.6.1.15, 3.6.1.3, 3.6.1.5
   H2O + ATP -> ADP + Phosphate + H+  (cytosol)
   Genes: dge:Dgeo_2575 or actt:DDD63_11240

42. Adenylate Cyclase, Nucleus, EC 4.6.1.1
   ATP -> cAMP + PPi + H+  (cytosol)
   Genes: fsl:EJO69_11310 or aba:Acid345_2395 or arp:NIES39_E02730 or ter:Tery_3412 or fri:FraEuI1c_6737 or rhz:RHPLAN_22740 or emx:FKV68_21460

43. Adenosine 3',5'-Phosphate 5'-Nucleotidohydrolase, Nucleus, EC 3.1.4.17, 3.1.4.53
   H2O + cAMP -> AMP + H+  (cytosol)
   Genes: rfs:C1I64_15250 or eio:H9L01_08020 or asg:FB03_00420

44. Guanylate Cyclase, Nucleus, EC 4.6.1.1, 4.6.1.2
   GTP -> cGMP + PPi + H+  (cytosol)
   Genes: fsl:EJO69_11310 or aba:Acid345_2395 or arp:NIES39_E02730 or ter:Tery_3412 or fri:FraEuI1c_6737 or rhz:RHPLAN_22740 or emx:FKV68_21460

45. 1-(5'-Phosphoribosyl)-5-Amino-4-Imidazolecarboxamide:Pyrophosphate Phosphoribosyltransferase, EC 2.4.2.7
   5-Amino-4-imidazolecarboxyamide + PRPP -> AICAR + PPi + H+  (cytosol)
   Genes: syf:Synpcc7942_2454 or asg:FB03_01605

46. Phosphoribosylaminoimidazole-Succinocarboxamide Synthetase, EC 6.3.2.6
   5'-Phosphoribosyl-4-carboxy-5-aminoimidazole + ATP + L-Aspartate -> ADP + Phosphate + 2 H+ + SAICAR  (cytosol)
   Genes: flh:EJ997_08070

47. Sulfate Adenylyltransferase, EC 2.7.7.4
   APS + PPi -> ATP + Sulfate  (cytosol)
   Genes: fer:FNB15_04195 or alus:STSP2_00020 or nio:NITINOP_1277 or pcay:FRD00_13355 or rpa:RPA0753

48. Adenylylsulfate Kinase, EC 2.7.1.25
   ATP + APS <-> 3-phosphoadenylylsulfate + ADP + H+  (cytosol)
   Genes: fer:FNB15_04195 or alus:STSP2_00020 or nio:NITINOP_1277 or pcay:FRD00_13355 or rpa:RPA0753

49. APS:ATP adenylyltransferase, EC 2.7.7.53
   ATP + APS -> AppppA + Sulfate + H+  (cytosol)
   Genes: micg:GJV80_04900 or salo:EF888_12865

50. P1,P4-Bis(5'-Adenosyl)-Tetraphosphate Adenylohydrolase, EC 3.6.1.17, 3.6.1.61
   H2O + AppppA <-> ATP + AMP + H+  (cytosol)
   Genes: tco:Theco_2395 or pog:Pogu_2686

51. ADP:ATP adenylyltransferase, EC 2.7.7.53
   ATP + ADP -> Phosphate + H+ + AppppA  (cytosol)
   Genes: micg:GJV80_04900 or salo:EF888_12865

52. Adp-Ribose Pyrophosphatase, EC 3.6.1.-, 3.6.1.13, 3.6.1.21
   ADPribose + H2O -> AMP + 2 H+ + ribose-5-phosphate  (cytosol)
   Genes: vma:VAB18032_05650 or ped:ING2D1G_0258

53. Phosphoribosylglycinamide Synthetase, EC 6.3.4.13
   5-Phosphoribosylamine + ATP + Glycine -> GAR + ADP + Phosphate + H+  (cytosol)
   Genes: phar:NCTC13077_01022

54. 5'-Nucleotidase, EC 3.1.3.5
   H2O + AMP -> Phosphate + Adenosine  (cytosol)
   Genes: bih:BIP78_1623

55. 2'-Deoxyadenosine 5'-monophosphate phosphohydrolase, EC 3.1.3.5
   H2O + dAMP -> Deoxyadenosine + Phosphate  (cytosol)
   Genes: bih:BIP78_1623

56. P1,P4-Bis(5'-nucleosyl)-tetraphosphate nucleotidohydrolase, EC 3.6.1.17
   XppppX + H2O -> H+ + XMP + XTP  (cytosol)
   Genes: pog:Pogu_2686

57. XTP pyrophosphohydrolase, EC 3.6.1.-, 3.6.1.19, 3.6.1.66
   XTP + H2O -> XMP + PPi + 2 H+  (cytosol)
   Genes: cst:CLOST_0588

58. Bis(5'-Nucleosyl)-Tetraphosphatase (Asymmetrical), EC 3.6.1.17
   GppppG + H2O -> GTP + H+ + GMP  (cytosol)
   Genes: pog:Pogu_2686

Genes: cst:CLOST_0588, asg:FB03_01610, are:AL755_00800, gva:HMPREF0424_0577, bast:BAST_1644, asg:FB03_03830, rxy:Rxyl_2841, asg:FB03_02270, asg:FB03_02265, asg:FB03_08005, syf:Synpcc7942_2454, asg:FB03_01605, abu:Abu_0867, asg:FB03_02380, dge:Dgeo_2575, actt:DDD63_11240, fsl:EJO69_11310, aba:Acid345_2395, arp:NIES39_E02730, ter:Tery_3412, fri:FraEuI1c_6737, rhz:RHPLAN_22740, emx:FKV68_21460, cum:NI26_06735, asg:FB03_01055, pzi:CWO85_01355, abi:Aboo_1160, asg:FB03_07030, asg:FB03_07050, ash:AL1_11600, asg:FB03_03640, paus:NCTC13651_00763, lwe:lwe1783, asg:FB03_07335, asg:FB03_01950, flh:EJ997_08070, gva:HMPREF0424_0667, asg:FB03_04530, fer:FNB15_04195, alus:STSP2_00020, nio:NITINOP_1277, pcay:FRD00_13355, rpa:RPA0753, micg:GJV80_04900, salo:EF888_12865, rfs:C1I64_15250, eio:H9L01_08020, asg:FB03_00420, fpp:FPB0191_02241, asg:FB03_05835, tco:Theco_2395, pog:Pogu_2686, vma:VAB18032_05650, ped:ING2D1G_0258, phar:NCTC13077_01022, asg:FB03_03555, bih:BIP78_1623

Subsystem: Purine metabolism